Murein Biosynthesis in Dysgonomonas mossii DSM 22836
Subsystem of EMBL GEMs Dysgonomonas mossii DSM 22836, a genome-scale metabolic model of Dysgonomonas mossii DSM 22836. It holds 11 reactions and 6 genes.
The model file names no subsystems; reactions are grouped by the subsystem or pathway that their identifiers have in BiGG, VMH, KEGG or MetaCyc, so a group may be only a fragment of its pathway.

- H2O + Two linked disacharide pentapeptide and tripeptide murein units (uncrosslinked, middle of chain) → D-Alanine + Two linked disacharide tetrapeptide and tripeptide murein units (uncrosslinked, middle of chain) in the periplasm. Murein D,D-carboxypeptidase (murein5p3p) (periplasm) (EC 3.4.16.4), encoded by dacB.
- H2O + Two linked disacharide tetrapeptide and tripeptide murein units (uncrosslinked, middle of chain) → D-Alanine + Two linked disacharide tripeptide murein units (uncrosslinked, middle of chain) in the periplasm. Murein L,D-carboxypeptidase (murein4p3p) (periplasm) (EC 3.4.17.13), no gene assigned.
- 2 Undecaprenyl-diphospho-N-acetylmuramoyl-(N-acetylglucosamine)-L-ala-D-glu-meso-2,6-diaminopimeloyl-D-ala-D-ala [cytosol] → 2 H+ [cytosol] + 2 Undecaprenyl diphosphate [cytosol] + Two linked disacharide pentapeptide murein units (uncrosslinked, middle of chain) [periplasm]. Murein polymerizing transglycosylase, encoded by HMPREF9456_RS00405 or pbpC or mtgA or HMPREF9456_RS16230.
- Two linked disacharide pentapeptide murein units (uncrosslinked, middle of chain) → D-Alanine + Two disacharide linked murein units, pentapeptide crosslinked tetrapeptide (A2pm->D-ala) (middle of chain) in the periplasm. Murein crosslinking transpeptidase 1A:(A2pm->D-ala) (periplasm), encoded by mrdA.
- H2O + Two disacharide linked murein units, pentapeptide crosslinked tetrapeptide (A2pm->D-ala) (middle of chain) → D-Alanine + Two disacharide linked murein units, tetrapeptide corsslinked tetrapeptide (A2pm->D-ala) (middle of chain) in the periplasm. Murein D,D-carboxypeptidase (murein5px4p) (periplasm) (EC 3.4.16.4), encoded by dacB.
- Two linked disacharide pentapeptide murein units (uncrosslinked, middle of chain) → D-Alanyl-D-alanine + Two disacharide linked murein units, pentapeptide corsslinked tripeptide (A2pm->A2pm) (middle of chain) in the periplasm. Murein crosslinking transpeptidase 1B:(A2pm->A2pm) (periplasm), encoded by mrdA.
- H2O + Two linked disacharide pentapeptide murein units (uncrosslinked, middle of chain) → D-Alanine + Two linked disacharide pentapeptide and tetrapeptide murein units (uncrosslinked, middle of chain) in the periplasm. Murein D,D-carboxypeptidase (murein5p5p) (periplasm) (EC 3.4.16.4), encoded by dacB.
- H2O + Two linked disacharide pentapeptide and tetrapeptide murein units (uncrosslinked, middle of chain) → D-Alanine + Two linked disacharide tetrapeptide murein units (uncrosslinked, middle of chain) in the periplasm. Murein D,D-carboxypeptidase (murein5p4p) (periplasm) (EC 3.4.16.4), encoded by dacB.
- Undecaprenyl-diphospho-N-acetylmuramoyl-(N-acetylglucosamine)-L-ala-D-glu-meso-2,6-diaminopimeloyl-D-ala-D-ala [cytosol] + Two linked disacharide pentapeptide murein units (uncrosslinked, middle of chain) [periplasm] → H+ [cytosol] + Undecaprenyl diphosphate [cytosol] + Three linked disacharide pentapeptide murein units (uncrosslinked, middle of chain) [periplasm]. Murein polymerizing transglycosylase 2 (three linked units), encoded by pbpC or mtgA.
- Three linked disacharide pentapeptide murein units (uncrosslinked, middle of chain) → 2 D-Alanine + Three disacharide linked murein units (pentapeptide crosslinked tetrapeptide (A2pm->D-ala) tetrapeptide corsslinked tetrapeptide (A2pm->D-ala)) (middle of chain) in the periplasm. Murein crosslinking transpeptidase 1A:(A2pm->D-ala) (periplasm), encoded by mrdA.
- H2O + Three disacharide linked murein units (pentapeptide crosslinked tetrapeptide (A2pm->D-ala) tetrapeptide corsslinked tetrapeptide (A2pm->D-ala)) (middle of chain) → D-Alanine + Three disacharide linked murein units (tetrapeptide crosslinked tetrapeptide (A2pm->D-ala) & tetrapeptide corsslinked tetrapeptide (A2pm->D-ala)) (middle of chain) in the periplasm. Murein D,D-carboxypeptidase (murein5px4px4p) (periplasm) (EC 3.4.16.4), encoded by dacB.

Genes: mrdA, dacB, HMPREF9456_RS00405, pbpC, mtgA, HMPREF9456_RS16230